Vitamin B12 metabolism in Staphylococcus aureus M0770
Subsystem of AGORA2 Staphylococcus aureus M0770, a genome-scale metabolic model of Staphylococcus aureus M0770, version 2.01. It holds 11 reactions and 3 genes.

1. Cobinamide adenyltransferase (CBIAT), EC 2.5.1.17
   ATP + Cobinamide + proton ⇌ Adenosyl cobinamide + triphosphate(5-)  (cytosol)

2. Adenosyl cobinamide kinase (ADOCBIK), EC 2.7.1.156
   Adenosyl cobinamide + ATP → Adenosyl cobinamide phosphate + ADP + proton  (cytosol)

3. Adenosyl cobinamide phosphate guanyltransferase (ACBIPGT), EC 2.7.1.156
   Adenosyl cobinamide phosphate + GTP + proton → Adenosine-GDP-cobinamide + Diphosphate  (cytosol)

4. Adenosylcobalamin 5-phosphate synthase (ADOCBLS), EC 3.1.3.73
   Adenosine-GDP-cobinamide + N1-(alpha-D-ribosyl)-5,6-dimethylbenzimidazole → Adenosylcobalamin + GMP + proton  (cytosol)

5. cob(I)alamin adenosyltransferase (CBLAT), EC 2.5.1.17
   ATP + Cob(I)alamin + proton ⇌ Adenosylcobalamin + triphosphate(5-)  (cytosol)

6. Oxygen Independent coproporphyrinogen-III oxidase (CPPPGO2), EC 1.3.99.22
   2 S-Adenosyl-L-methionine + Coproporphyrinogen III → 2 Carbon dioxide + 2 5-Deoxyadenosine + 2 L-methionine + Protoporphyrinogen IX  (cytosol)

7. alpha-ribazole 5-phosphate phosphatase (RZ5PP), EC 3.1.3.-
   N1-(5-Phospho-alpha-D-ribosyl)-5,6-dimethylbenzimidazole + Water → hydrogenphosphate + N1-(alpha-D-ribosyl)-5,6-dimethylbenzimidazole  (cytosol)

8. S adenosyl L methionine uroporphyrinogen III C methyltransferase (UPP3MT3)
   S-Adenosyl-L-methionine + Uroporphyrinogen III ⇌ S-Adenosyl-L-homocysteine + proton + Precorrin 1  (cytosol)
   Genes: U3E_RS07810

9. S adenosyl L methionine precorrin 1 C methyltransferase (P1CM)
   S-Adenosyl-L-methionine + Precorrin 1 ⇌ S-Adenosyl-L-homocysteine + dihydrosirohydrochlorin  (cytosol)
   Genes: U3E_RS07810

10. sirohydrochlorin dehydrogenase (NAD) (SHCHD2), EC 1.3.1.76, 2.1.1.107
   dihydrosirohydrochlorin + Nicotinamide adenine dinucleotide → proton + Nicotinamide adenine dinucleotide - reduced + sirohydrochlorin  (cytosol)
   Genes: 1158696.3.710_2.peg or 1158696.3.925_1.peg

11. sirohydrochlorin ferrochelatase (SHCHF), EC 2.1.1.107, 1.3.1.76, 4.99.1.4
   Fe2+ + sirohydrochlorin → 3 proton + Siroheme  (cytosol)